One subsystem of bg11-EX_photon_e:95.61-rnase_mutant_39Context_Model (extrevaro/e-merlin), a genome-scale metabolic model of an organism or community that the file does not name: 8 reactions and 20 genes.
The model file names no subsystems; reactions are grouped by the subsystem or pathway that their identifiers have in BiGG, VMH, KEGG or MetaCyc, so a group may be only a fragment of its pathway.

- Plastoquinol + 0.5 O2 → Plastoquinone + H2O in the periplasm. Cytochrome oxidase bd (plastocianine-8  2 protons) (periplasm), encoded by SGL_RS05010 and SGL_RS05015.
- Nicotinamide adenine dinucleotide phosphate - reduced + Nicotinamide adenine dinucleotide → Nicotinamide adenine dinucleotide phosphate + Nicotinamide adenine dinucleotide - reduced in the cytosol. NAD transhydrogenase (EC 1.6.1.1, 1.6.1.2, 1.6.1.3), encoded by SGL_RS06815 and SGL_RS06840.
- H+ + Nicotinamide adenine dinucleotide - reduced + Ubiquinone-8 → Nicotinamide adenine dinucleotide + Ubiquinol-8 in the cytosol. NADH dehydrogenase (ubiquinone-8 ), encoded by SGL_RS02610 or SGL_RS08115 or SGL_RS08135 or SGL_RS17540.
- H+ [cytosol] + Nicotinamide adenine dinucleotide - reduced [cytosol] + Plastoquinone [thylakoid lumen] → Nicotinamide adenine dinucleotide [cytosol] + Plastoquinol [thylakoid lumen]. NADH dehydrogenase 2 (plastoquinone-8) (tilacoide), encoded by SGL_RS08115 or SGL_RS08135 or SGL_RS17540.
- H+ + Nicotinamide adenine dinucleotide phosphate - reduced + Oxidized thioredoxin → Nicotinamide adenine dinucleotide phosphate + Reduced thioredoxin in the cytosol. Thioredoxin reductase (NADPH) (EC 1.6.4.5, 1.8.1.9), encoded by SGL_RS18325.
- ATP C10H12N5O13P3 + Diphosphate ⇌ ADP C10H12N5O10P2 + Inorganic triphosphate in the cytosol. Polyphosphate kinase, encoded by SGL_RS15845.
- 3 ADP C10H12N5O10P2 [cytosol] + 14 H+ [periplasm] + 3 Phosphate [cytosol] → 3 H2O [cytosol] + 3 ATP C10H12N5O13P3 [cytosol] + 11 H+ [cytosol]. ATP synthase (four protons for one ATP) (periplasm), encoded by SGL_RS02670 and SGL_RS02675 and SGL_RS02680 and SGL_RS02685 and SGL_RS02690 and SGL_RS02695 and SGL_RS02700 and SGL_RS02705 and SGL_RS09705 and SGL_RS09710.
- 3 ADP C10H12N5O10P2 [cytosol] + 14 H+ [thylakoid lumen] + 3 Phosphate [cytosol] → 3 H2O [cytosol] + 3 ATP C10H12N5O13P3 [cytosol] + 11 H+ [cytosol]. ATP synthetase(u), encoded by SGL_RS02670 and SGL_RS02675 and SGL_RS02680 and SGL_RS02685 and SGL_RS02690 and SGL_RS02695 and SGL_RS02700 and SGL_RS02705 and SGL_RS09705 and SGL_RS09710.

Genes: SGL_RS05010, SGL_RS05015, SGL_RS06815, SGL_RS06840, SGL_RS02610, SGL_RS08115, SGL_RS08135, SGL_RS17540, SGL_RS18325, SGL_RS15845, SGL_RS02670, SGL_RS02675, SGL_RS02680, SGL_RS02685, SGL_RS02690, SGL_RS02695, SGL_RS02700, SGL_RS02705, SGL_RS09705, SGL_RS09710

Subsystem: Oxidative Phosphorylation